AGORA2 Staphylococcus aureus M1286: Peptide metabolism
Organism: Staphylococcus aureus M1286
18 reactions and 3 genes.

reaction | equation | compartment | EC | gene rule | PMID
ALAASP1c: Hydrolysis of L-alanyl-L-aspartate | L-alanyl-L-aspartate + H2O <-> L-alanine + L-aspartate | cytosol | 3.4.11.23 | WWK_RS16845 or WWK_RS11955 or WWK_RS14915 | -
ALAGLN1c: Hydrolysis of L-alanyl-L-glutamine | L-alanyl-L-glutamine + H2O <-> L-alanine + L-glutamine | cytosol | 3.4.11.23 | WWK_RS16845 or WWK_RS11955 or WWK_RS14915 | -
ALAGLU1c: Hydrolysis of L-alanyl-L-glutamate | L-alanyl-L-glutamate + H2O <-> L-alanine + L-glutamate | cytosol | 3.4.11.23 | WWK_RS16845 or WWK_RS11955 or WWK_RS14915 | -
ALAGLY1c: Hydrolysis of L-alanylglycine | L-alanylglycine + H2O <-> L-alanine + Glycine | cytosol | 3.4.11.23 | WWK_RS16845 or WWK_RS11955 or WWK_RS14915 | -
ALAHIS1c: Hydrolysis of L-alanyl-L-histidine | L-alanyl-L-histidine + H2O <-> L-alanine + L-histidine | cytosol | 3.4.11.23 | WWK_RS16845 or WWK_RS11955 or WWK_RS14915 | -
ALALEU1c: Hydrolysis of L-alanyl-L-leucine | L-alanyl-L-leucine + H2O <-> L-alanine + L-leucine | cytosol | 3.4.11.23 | WWK_RS16845 or WWK_RS11955 or WWK_RS14915 | -
ALATHR1c: Hydrolysis of L-alanyl-L-threonine | L-alanyl-L-threonine + H2O <-> L-alanine + L-threonine | cytosol | 3.4.11.23 | WWK_RS16845 or WWK_RS11955 or WWK_RS14915 | -
METALA1c: Hydrolysis of L-methionyl-L-alanine | H2O + L-methionyl-L-alanine <-> L-alanine + L-methionine | cytosol | 3.4.11.23 | WWK_RS16845 or WWK_RS11955 or WWK_RS14915 | -
GLYMET1c: Hydrolysis of Glycyl-L-methionine | Glycyl-L-methionine + H2O <-> Glycine + L-methionine | cytosol | 3.4.11.23 | WWK_RS16845 or WWK_RS11955 or WWK_RS14915 | -
GLYASN1c: Hydrolysis of Glycyl-L-asparagine | Glycyl-L-asparagine + H2O <-> L-asparagine + Glycine | cytosol | 3.4.11.23 | WWK_RS16845 or WWK_RS11955 or WWK_RS14915 | -
GLYASP1c: Hydrolysis of Glycyl-L-aspartate | Glycyl-L-aspartate + H2O <-> L-aspartate + Glycine | cytosol | 3.4.11.23 | WWK_RS16845 or WWK_RS11955 or WWK_RS14915 | -
GLYGLN1c: Hydrolysis of Glycyl-L-glutamine | Glycyl-L-glutamine + H2O <-> L-glutamine + Glycine | cytosol | 3.4.11.23 | WWK_RS16845 or WWK_RS11955 or WWK_RS14915 | -
GLYGLU1c: Hydrolysis of Glycyl-L-glutamate | Glycyl-L-glutamate + H2O <-> L-glutamate + Glycine | cytosol | 3.4.11.23 | WWK_RS16845 or WWK_RS11955 or WWK_RS14915 | -
GLYLEUHYDROc: Hydrolysis of Glycylleucine | Glycylleucine + H2O <-> Glycine + L-leucine | cytosol | 3.4.11.2 | WWK_RS16845 or WWK_RS11955 or WWK_RS14915 | -
GLYPHEHYc: Hydrolysis of Glycylphenylalanine | Glycylphenylalanine + H2O <-> Glycine + L-phenylalanine | cytosol | 3.4.11.2 | WWK_RS16845 or WWK_RS11955 or WWK_RS14915 | -
GLYPROPRO1c: Hydrolysis of Prolylglycine | Glycylproline + H2O <-> Glycine + L-proline | cytosol | 3.4.13.18 | WWK_RS16845 or WWK_RS11955 or WWK_RS14915 | -
GLYTYR1c: Hydrolysis of Glycyl-L-tyrosine | Glycyl-L-tyrosine + H2O <-> Glycine + L-tyrosine | cytosol | 3.4.11.23 | WWK_RS16845 or WWK_RS11955 or WWK_RS14915 | -
AMPTASEGC: Gly-Cys aminopeptidase | Gly-Cys + H2O -> L-cysteine + Glycine | cytosol | - | WWK_RS16845 or WWK_RS11955 or WWK_RS14915 | -